Published model iLC915: Reactions with no subsystem (part 5 of 7)
Organism: Komagataella phaffii GS115
1111 reactions and 810 genes.

626. Transferring nitrogenous groups (r516)
   O-1-Alk-1-enyl-2-acyl-sn-glycero-3-phosphoethanolamine_C8H14NO7PR2 + Choline_C5H14NO <-> Plasmenylcholine_C11H21NO7PR2 + Ethanolamine_C2H7NO  (cytoplasm)
   Genes: PAS_chr1-4_0392

627. Sphingomyelin ceramide-phosphohydrolase (r749)
   Sphingomyelin_C24H49N2O6PR + H2O_H2O <-> Ceramide 1-phosphate_C19H37NO6PR + Choline_C5H14NO  (cytoplasm)

628. 1-Acyl-sn-glycero-3-phosphoethanolamine aldehydohydrolase (r686)
   H2O_H2O + 1-Acyl-sn-glycero-3-phosphoethanolamine_C6H13NO7PR -> 0.1265 (9Z,12Z,15Z)-Octadecatrienoic acid_C18H30O2 + 0.167 Hexadecanoic acid_C16H32O2 + 0.0305 Octadecanoic acid_C18H36O2 + 0.3415 (9Z)-Octadecenoic acid_C18H34O2 + 0.293 (9Z,12Z)-Octadecadienoic acid_C18H32O2 + sn-glycero-3-Phosphoethanolamine_C5H14NO6P  (cytoplasm)
   Genes: PAS_chr4_0153

629. sn-Glycero-3-phosphoethanolamine glycerophosphohydrolase (r751)
   H2O_H2O + sn-glycero-3-Phosphoethanolamine_C5H14NO6P -> Ethanolamine_C2H7NO + sn-Glycerol 3-phosphate_C3H9O6P  (cytoplasm)
   Genes: PAS_chr3_0305

630. 1,2-Diacyl-sn-glycerol 3-phosphate phosphohydrolase (r719)
   H2O_H2O + 1,2-Diacyl-sn-glycerol 3-phosphate_C5H7O8PR2 -> Orthophosphate_H3PO4 + 1,2-Diacyl-sn-glycerol_C5H6O5R2  (cytoplasm)

631. Phosphatidylcholine cholinephosphohydrolase (r743)
   H2O_H2O + Phosphatidylcholine_C10H18NO8PR2 -> 1,2-Diacyl-sn-glycerol_C5H6O5R2 + Choline phosphate_C5H15NO4P  (cytoplasm)
   Genes: PAS_chr4_0700

632. Phosphatidylcholine phosphatidohydrolase (r747)
   H2O_H2O + Phosphatidylcholine_C10H18NO8PR2 -> Choline_C5H14NO + 1,2-Diacyl-sn-glycerol 3-phosphate_C5H7O8PR2  (cytoplasm)
   Genes: PAS_chr3_0646

633. Phosphatidylethanolamine phosphatidohydrolase (r748)
   H2O_H2O + Phosphatidylethanolamine_C7H12NO8PR2 -> Ethanolamine_C2H7NO + 1,2-Diacyl-sn-glycerol 3-phosphate_C5H7O8PR2  (cytoplasm)
   Genes: PAS_chr3_0646

634. Steryl ester hydrolase (r674)
   Zymosterol ester + H2O_H2O -> 0.1265 (9Z,12Z,15Z)-Octadecatrienoic acid_C18H30O2 + 0.167 Hexadecanoic acid_C16H32O2 + 0.0305 Octadecanoic acid_C18H36O2 + 0.3415 (9Z)-Octadecenoic acid_C18H34O2 + 0.293 (9Z,12Z)-Octadecadienoic acid_C18H32O2 + 1,2-Diacyl-sn-glycerol_C5H6O5R2  (cytoplasm)
   Genes: PAS_chr2-1_0409

635. Steryl ester hydrolase (r675)
   Ergosterol ester + H2O_H2O -> 0.1265 (9Z,12Z,15Z)-Octadecatrienoic acid_C18H30O2 + 0.167 Hexadecanoic acid_C16H32O2 + 0.0305 Octadecanoic acid_C18H36O2 + 0.3415 (9Z)-Octadecenoic acid_C18H34O2 + 0.293 (9Z,12Z)-Octadecadienoic acid_C18H32O2 + 1,2-Diacyl-sn-glycerol_C5H6O5R2  (cytoplasm)
   Genes: PAS_chr2-1_0409

636. Steryl ester hydrolase (r676)
   Episterol ester + H2O_H2O -> 0.1265 (9Z,12Z,15Z)-Octadecatrienoic acid_C18H30O2 + 0.167 Hexadecanoic acid_C16H32O2 + 0.0305 Octadecanoic acid_C18H36O2 + 0.3415 (9Z)-Octadecenoic acid_C18H34O2 + 0.293 (9Z,12Z)-Octadecadienoic acid_C18H32O2 + 1,2-Diacyl-sn-glycerol_C5H6O5R2  (cytoplasm)
   Genes: PAS_chr2-1_0409

637. Steryl ester hydrolase (r677)
   Fecosterol ester + H2O_H2O -> 0.1265 (9Z,12Z,15Z)-Octadecatrienoic acid_C18H30O2 + 0.167 Hexadecanoic acid_C16H32O2 + 0.0305 Octadecanoic acid_C18H36O2 + 0.3415 (9Z)-Octadecenoic acid_C18H34O2 + 0.293 (9Z,12Z)-Octadecadienoic acid_C18H32O2 + 1,2-Diacyl-sn-glycerol_C5H6O5R2  (cytoplasm)
   Genes: PAS_chr2-1_0409

638. Steryl ester hydrolase (r678)
   Lanosterol ester + H2O_H2O -> 0.1265 (9Z,12Z,15Z)-Octadecatrienoic acid_C18H30O2 + 0.167 Hexadecanoic acid_C16H32O2 + 0.0305 Octadecanoic acid_C18H36O2 + 0.3415 (9Z)-Octadecenoic acid_C18H34O2 + 0.293 (9Z,12Z)-Octadecadienoic acid_C18H32O2 + 1,2-Diacyl-sn-glycerol_C5H6O5R2  (cytoplasm)
   Genes: PAS_chr2-1_0409

639. 1D-myo-Inositol 3-phosphate phosphohydrolase (r712)
   H2O_H2O + 1D-myo-Inositol 3-phosphate_C6H13O9P -> Orthophosphate_H3PO4 + myo-Inositol_C6H12O6  (cytoplasm)
   Genes: PAS_chr4_0730

640. D-myo-Inositol 1,4,5-trisphosphate (r718)
   H2O_H2O + D-myo-Inositol 1,4,5-trisphosphate_C6H15O15P3 -> Orthophosphate_H3PO4 + 1-Phosphatidyl-D-myo-inositol 4,5-bisphosphate_C11H19O19P3R2  (cytoplasm)
   Genes: PAS_chr1-4_0617

641. D-myo-Inositol-1,4,5-trisphosphate 5-phosphohydrolase (r730)
   H2O_H2O + D-myo-Inositol 1,4,5-trisphosphate_C6H15O15P3 -> Orthophosphate_H3PO4 + 1D-myo-Inositol 1,4-bisphosphate_C6H14O12P2  (cytoplasm)
   Genes: PAS_chr2-1_0178 or PAS_chr2-1_0178 or PAS_chr2-1_0424 or PAS_chr3_0281

642. methylamine:oxygen oxidoreductase (deaminating) (copper-containing) (r240)
   Oxygen_O2 + H2O_H2O + Methylamine_CH5N -> H2O2_H2O2 + NH3_NH3 + Formaldehyde_CH2O  (cytoplasm)
   Genes: PAS_chr2-1_0307 or PAS_chr4_0621 or PAS_chr1-4_0441

643. 4-Nitrophenyl phosphate phosphohydrolase (r721)
   H2O_H2O + 4-Nitrophenyl phosphate_C6H6NO6P -> Orthophosphate_H3PO4 + 4-Nitrophenol_C6H5NO3  (cytoplasm)
   Genes: PAS_chr2-2_0034

644. 4a-hydroxytetrahydrobiopterin hydro-lyase (r951)
   4a-Hydroxytetrahydrobiopterin_C9H15N5O4 <-> H2O_H2O + Dihydrobiopterin_C9H13N5O3  (cytoplasm)
   Genes: PAS_chr1-4_0110

645. primary-amine oxidase (r241)
   Oxygen_O2 + H2O_H2O + Cadaverine_C5H14N2 -> 5-Aminopentanal_C5H11NO + H2O2_H2O2 + NH3_NH3  (cytoplasm)
   Genes: PAS_chr2-1_0307 or PAS_chr4_0621 or PAS_chr1-4_0441

646. Trehalose-6-phosphate phosphohydrolase (r707)
   alpha,alpha'-Trehalose 6-phosphate_C12H23O14P + H2O_H2O -> alpha,alpha-Trehalose_C12H22O11 + Orthophosphate_H3PO4  (cytoplasm)
   Genes: PAS_chr1-3_0054

647. alpha,alpha-trehalose glucohydrolase (r763)
   alpha,alpha-Trehalose_C12H22O11 + H2O_H2O -> 2 alpha-D-Glucose_C6H12O6  (cytoplasm)
   Genes: PAS_chr4_0816

648. Carbohydrates (mmol/g) (r1091)
   4.61 1,3-beta-D-Glucan + 0.026 alpha,alpha-Trehalose_C12H22O11 + 0.458 Glycogen_C24H42O21 -> Carbohydrates  (cytoplasm)

649. cellobiose glucohydrolase (r759)
   Cellobiose_C12H22O11 + H2O_H2O -> 2 beta-D-Glucose_C6H12O6  (cytoplasm)
   Genes: PAS_chr4_0013

650. 1,4-alpha-D-Glucan glucohydrolase (r765)
   Starch + H2O_H2O -> alpha-D-Glucose_C6H12O6  (cytoplasm)
   Genes: PAS_chr4_0579

651. Dextrin 6-alpha-D-glucanohydrolase (r766)
   Starch + H2O_H2O -> Amylose + alpha-D-Glucose_C6H12O6  (cytoplasm)
   Genes: PAS_chr2-2_0437

652. Dextrin 6-alpha-D-glucanohydrolase (r767)
   Glycogen_C24H42O21 + H2O_H2O -> alpha-D-Glucose_C6H12O6  (cytoplasm)
   Genes: PAS_chr4_0579 or PAS_chr2-2_0437

653. 1,3-beta-Glucan glucohydrolase (r768)
   1,3-beta-D-Glucan + H2O_H2O -> alpha-D-Glucose_C6H12O6  (cytoplasm)
   Genes: PAS_chr1-4_0082 or PAS_chr2-1_0454 or PAS_chr4_0692

654. 3'-Phospho-5'-adenylyl sulfate 3'-phosphohydrolase (r734)
   3'-Phosphoadenylyl sulfate_C10H15N5O13P2S + H2O_H2O -> Adenylyl sulfate_C10H14N5O10PS + Orthophosphate_H3PO4  (cytoplasm)
   Genes: PAS_chr2-1_0547

655. ATP:adenylylsulfate 3'-phosphotransferase (r568)
   ATP_C10H16N5O13P3 + Adenylyl sulfate_C10H14N5O10PS -> ADP_C10H15N5O10P2 + 3'-Phosphoadenylyl sulfate_C10H15N5O13P2S  (cytoplasm)
   Genes: PAS_chr3_0667

656. Maintenance (r1188)
   2.26 ATP_C10H16N5O13P3 + 2.26 H2O_H2O -> 2.26 ADP_C10H15N5O10P2 + 2.26 Orthophosphate_H3PO4  (cytoplasm)

657. sterol-4alpha-carboxylate 3-dehydrogenase (decarboxylating) (r32)
   4alpha-Methylzymosterol-4-carboxylate_C29H46O3 + NADP+_C21H29N7O17P3 -> 3-Keto-4-methylzymosterol_C28H44O + H+_H + CO2_CO2 + NADPH_C21H30N7O17P3  (cytoplasm)
   Genes: PAS_chr1-4_0604

658. 4alpha-methylzymosterol:NADP+ 3-oxidoreductase (r42)
   3-Keto-4-methylzymosterol_C28H44O + H+_H + NADPH_C21H30N7O17P3 -> 4alpha-Methylzymosterol_C28H46O + NADP+_C21H29N7O17P3  (cytoplasm)
   Genes: PAS_chr2-1_0628

659. Isomerases (r1334)
   4alpha-Methylzymosterol_C28H46O <-> Zymosterol_C27H44O  (cytoplasm)

660. delta24-sterol reductase (r193)
   Zymosterol_C27H44O + H+_H + NADPH_C21H30N7O17P3 <-> 5alpha-Cholest-8-en-3beta-ol_C27H46O + NADP+_C21H29N7O17P3  (cytoplasm)

661. 5alpha-Cholest-7-en-3beta-ol delta7-delta8-isomerase (r986)
   5alpha-Cholest-8-en-3beta-ol_C27H46O -> 5alpha-Cholest-7-en-3beta-ol_C27H46O  (cytoplasm)

662. lanosterol delta24-reductase (r192)
   5alpha-Cholest-7-en-3beta-ol_C27H46O + H+_H + NADPH_C21H30N7O17P3 <-> 24,25-Dihydrolanosterol_C30H52O + NADP+_C21H29N7O17P3  (cytoplasm)

663. ERG5 (r122)
   5,7,24(28)-Ergostatrienol_C28H44O + NADP+_C21H29N7O17P3 -> Ergosta-5,7,22,24(28)-tetraen-3beta-ol_C28H42O + H+_H + NADPH_C21H30N7O17P3  (cytoplasm)
   Genes: PAS_chr3_0507

664. ERG4 (r191)
   Ergosta-5,7,22,24(28)-tetraen-3beta-ol_C28H42O + H+_H + NADPH_C21H30N7O17P3 -> Ergosterol_C28H44O + NADP+_C21H29N7O17P3  (cytoplasm)
   Genes: PAS_chr4_0063 or PAS_chr4_0737

665. Acyl-CoA:cholesterol O-acyltransferase (r377)
   Ergosterol_C28H44O + 0.167 Palmitoyl-CoA_C37H66N7O17P3S + 0.3415 (9Z)-Octadecenoyl-CoA_C39H68N7O17P3S + 0.293 (9Z,12Z)-Octadecadienoyl-CoA_C39H66N7O17P3S + 0.1265 (9Z,12Z,15Z)-Octadecatrienoyl-CoA_C39H64N7O17P3S + 0.0305 Stearoyl-CoA_C39H70N7O17P3S -> Ergosterol ester + CoA_C21H36N7O16P3S  (cytoplasm)
   Genes: PAS_chr3_0467

666. Sterols (mmol/g) (r1099)
   0.1 Zymosterol_C27H44O + 2.34 Ergosterol_C28H44O + 0.04 Episterol_C28H46O + 0.04 Fecosterol_C28H46O + 0.01 Lanosterol_C30H50O -> Sterols  (cytoplasm)

667. ERG3 (r211)
   Episterol_C28H46O + NADP+_C21H29N7O17P3 -> 5,7,24(28)-Ergostatrienol_C28H44O + H+_H + NADPH_C21H30N7O17P3  (cytoplasm)
   Genes: PAS_chr1-4_0367

668. 3-Eicosanoyl-CoA reductase (r4)
   H+_H + 3-Eicosanoyl-CoA + NADPH_C21H30N7O17P3 -> 3-Hydroxyeicosanoyl-CoA + NADP+_C21H29N7O17P3  (cytoplasm)

669. 3-Hydroxyeicosanoyl-CoA dehydrogenase (r887)
   3-Hydroxyeicosanoyl-CoA -> H2O_H2O + (2E)-Eicosanoyl-CoA  (cytoplasm)
   Genes: PAS_chr3_0222

670. (2E)-Eicosanoyl-CoA reductase (r188)
   H+_H + (2E)-Eicosanoyl-CoA + NADPH_C21H30N7O17P3 -> Eicosanoyl-CoA_C41H74N7O17P3S + NADP+_C21H29N7O17P3  (cytoplasm)
   Genes: PAS_chr4_0780

671. Eicosanoyl-CoA:malonyl-CoA C-acyltransferase (r329)
   Eicosanoyl-CoA_C41H74N7O17P3S + Malonyl-CoA_C24H38N7O19P3S -> CoA_C21H36N7O16P3S + 3-Docosanoyl-CoA + CO2_CO2  (cytoplasm)
   Genes: PAS_chr3_0602 or PAS_chr3_0236 or PAS_chr3_1250

672. 3-Docosanoyl-CoA reductase (r5)
   H+_H + 3-Docosanoyl-CoA + NADPH_C21H30N7O17P3 -> 3-Hydroxydocosanoyl-CoA + NADP+_C21H29N7O17P3  (cytoplasm)

673. 3-Hydroxydocosanoyl-CoA dehydrogenase (r888)
   3-Hydroxydocosanoyl-CoA -> H2O_H2O + (2E)-Docosanoyl-CoA  (cytoplasm)
   Genes: PAS_chr3_0222

674. (2E)-Docosanoyl-CoA reductase (r189)
   H+_H + (2E)-Docosanoyl-CoA + NADPH_C21H30N7O17P3 -> Docosanoyl-CoA_C43H78N7O17P3S + NADP+_C21H29N7O17P3  (cytoplasm)
   Genes: PAS_chr4_0780

675. Eicosanoyl-CoA:malonyl-CoA C-acyltransferase (r326)
   Docosanoyl-CoA_C43H78N7O17P3S + Malonyl-CoA_C24H38N7O19P3S -> CoA_C21H36N7O16P3S + 3-Tetracosanoyl-CoA + CO2_CO2  (cytoplasm)
   Genes: PAS_chr3_0602 or PAS_chr3_0236 or PAS_chr3_1250

676. NADPH2:quinone oxidoreductase (r271)
   H+_H + NADPH_C21H30N7O17P3 + 2 Quinone_C6H4O2 <-> NADP+_C21H29N7O17P3 + 2 Semiquinone  (cytoplasm)
   Genes: PAS_chr1-4_0559

677. (2E)-Docosanoyl-CoA reductase (r186)
   H+_H + (2E)-Tetracosanoyl-CoA + NADPH_C21H30N7O17P3 -> Tetracosanoyl-CoA_C45H82N7O17P3S + NADP+_C21H29N7O17P3  (cytoplasm)
   Genes: PAS_chr4_0780

678. Eicosanoyl-CoA:malonyl-CoA C-acyltransferase (r327)
   Tetracosanoyl-CoA_C45H82N7O17P3S + Malonyl-CoA_C24H38N7O19P3S -> CoA_C21H36N7O16P3S + 3-Hexacosanoyl-CoA + CO2_CO2  (cytoplasm)
   Genes: PAS_chr3_0602 or PAS_chr3_0236 or PAS_chr3_1250

679. Tetracosanoyl-CoA:Sphinganine(C20:1) N-acyltransferase (r365)
   Sphinganine(C20:1) + Tetracosanoyl-CoA_C45H82N7O17P3S -> Dihydroceramide(C20:C24) + CoA_C21H36N7O16P3S  (cytoplasm)
   Genes: PAS_chr1-1_0358 or PAS_chr2-2_0193

680. Tetracosanoyl-CoA:Sphinganine(C18:1) N-acyltransferase (r368)
   Sphinganine(C18:1) + Tetracosanoyl-CoA_C45H82N7O17P3S -> Dihydroceramide(C18:C24) + CoA_C21H36N7O16P3S  (cytoplasm)
   Genes: PAS_chr1-1_0358 or PAS_chr2-2_0193

681. (2E)-Docosanoyl-CoA reductase (r187)
   H+_H + (2E)-Hexacosanoyl-CoA + NADPH_C21H30N7O17P3 -> Hexacosanoyl-CoA + NADP+_C21H29N7O17P3  (cytoplasm)
   Genes: PAS_chr4_0780

682. Hexacosanoyl-CoA:Sphinganine(C20:1) N-acyltransferase (r367)
   Sphinganine(C20:1) + Hexacosanoyl-CoA -> Dihydroceramide(C20:C26) + CoA_C21H36N7O16P3S  (cytoplasm)
   Genes: PAS_chr1-1_0358 or PAS_chr2-2_0193

683. Hexacosanoyl-CoA:Sphinganine(C18:1) N-acyltransferase (r369)
   Sphinganine(C18:1) + Hexacosanoyl-CoA -> Dihydroceramide(C18:C26) + CoA_C21H36N7O16P3S  (cytoplasm)
   Genes: PAS_chr1-1_0358 or PAS_chr2-2_0193

684. Glycerol:NADP+ oxidoreductase (r34)
   H+_H + D-Glyceraldehyde_C3H6O3 + NADPH_C21H30N7O17P3 -> Glycerol_C3H8O3 + NADP+_C21H29N7O17P3  (cytoplasm)

685. 1-acylglycerone phosphate reductase (r24)
   H+_H + Acylglycerone phosphate_C4H6O7PR + NADPH_C21H30N7O17P3 -> 1-Acyl-sn-glycerol 3-phosphate_C4H8O7PR + NADP+_C21H29N7O17P3  (cytoplasm)

686. Sphinganine:NADP+ 3-oxidoreductase (r28)
   3-Dehydrosphinganine_C18H37NO2 + H+_H + NADPH_C21H30N7O17P3 -> Sphinganine_C18H39NO2 + NADP+_C21H29N7O17P3  (cytoplasm)
   Genes: PAS_chr1-4_0149

687. L-Kynurenine:2-oxoglutarate aminotransferase (r107)
   Sphinganine_C18H39NO2 + Oxygen_O2 + H+_H + NADPH_C21H30N7O17P3 -> Phytosphingosine_C18H39NO3 + H2O_H2O + NADP+_C21H29N7O17P3  (cytoplasm)
   Genes: PAS_chr3_0425

688. acyl-CoA:sphingosine N-acyltransferase (r366)
   Acyl-CoA_C22H35N7O17P3SR + Sphinganine_C18H39NO2 -> Dihydroceramide_C19H38NO3R + CoA_C21H36N7O16P3S  (cytoplasm)
   Genes: PAS_chr1-1_0358

689. ATP:sphinganine 1-phosphotransferase (r593)
   ATP_C10H16N5O13P3 + Sphinganine_C18H39NO2 -> Sphinganine 1-phosphate_C18H40NO5P + ADP_C10H15N5O10P2  (cytoplasm)
   Genes: PAS_chr3_0400

690. hexadecanal:NADP+ delta2-oxidoreductase (r184)
   Octadecenal + H+_H + NADPH_C21H30N7O17P3 -> Octadecanal_C18H36O + NADP+_C21H29N7O17P3  (cytoplasm)

691. Lanosterol,NADPH:oxygen oxidoreductase (14-methyl cleaving) (r119)
   Lanosterol_C30H50O + 3 Oxygen_O2 + 3 H+_H + 3 NADPH_C21H30N7O17P3 -> 4,4-Dimethyl-5alpha-cholesta-8,14,24-trien-3beta-ol_C29H46O + Formate_CH2O2 + 4 H2O_H2O + 3 NADP+_C21H29N7O17P3  (cytoplasm)
   Genes: PAS_chr3_0957 or PAS_chr1-3_0212 or PAS_chr4_0806

692. 4,4-dimethyl-5a-cholesta-8,24-dien-3b-ol:NADP+ D14-oxidoreductase (r190)
   4,4-Dimethyl-5alpha-cholesta-8,14,24-trien-3beta-ol_C29H46O + H+_H + NADPH_C21H30N7O17P3 -> 14-Demethyllanosterol_C29H48O + NADP+_C21H29N7O17P3  (cytoplasm)
   Genes: PAS_chr1-1_0411 or PAS_chr4_0063

693. methylsterol monooxygenase (r120)
   14-Demethyllanosterol_C29H48O + 3 Oxygen_O2 + 3 H+_H + 3 NADPH_C21H30N7O17P3 -> 4alpha-Methylzymosterol-4-carboxylate_C29H46O3 + 4 H2O_H2O + 3 NADP+_C21H29N7O17P3  (cytoplasm)
   Genes: PAS_chr3_0053

694. Squalene,hydrogen-donor:oxygen oxidoreductase (2,3-epoxidizing) (r133)
   Oxygen_O2 + H+_H + NADPH_C21H30N7O17P3 + Squalene_C30H50 -> (S)-2,3-Epoxysqualene_C30H50O + H2O_H2O + NADP+_C21H29N7O17P3  (cytoplasm)
   Genes: PAS_chr3_0124 or PAS_chr4_0953

695. (S)-2,3-Epoxysqualene mutase (cyclizing, lanosterol-forming) (r997)
   (S)-2,3-Epoxysqualene_C30H50O -> Lanosterol_C30H50O  (cytoplasm)
   Genes: PAS_chr2-1_0391

696. Acyl-CoA:cholesterol O-acyltransferase (r380)
   Lanosterol_C30H50O + 0.167 Palmitoyl-CoA_C37H66N7O17P3S + 0.3415 (9Z)-Octadecenoyl-CoA_C39H68N7O17P3S + 0.293 (9Z,12Z)-Octadecadienoyl-CoA_C39H66N7O17P3S + 0.1265 (9Z,12Z,15Z)-Octadecatrienoyl-CoA_C39H64N7O17P3S + 0.0305 Stearoyl-CoA_C39H70N7O17P3S -> Lanosterol ester + CoA_C21H36N7O16P3S  (cytoplasm)
   Genes: PAS_chr3_0467

697. 1-Palmitoylglycerol-3-phosphate:NADP+ oxidoreductase (r25)
   H+_H + NADPH_C21H30N7O17P3 + Palmitoylglycerone phosphate_C19H37O7P -> NADP+_C21H29N7O17P3 + 1-Palmitoylglycerol 3-phosphate_C19H39O7P  (cytoplasm)
   Genes: PAS_chr2-2_0063

698. acyl-[acyl-carrier-protein] desaturase (r130)
   Oxygen_O2 + (9Z,12Z)-Octadecadienoyl-[acp] + NADPH_C21H30N7O17P3 -> 2 H2O_H2O + (9Z,12Z,15Z)-Octadecatrienoyl-[acp] + NADP+_C21H29N7O17P3  (cytoplasm)
   Genes: PAS_chr4_0259 or PAS_chr2-1_0072

699. sphinganine:NADP+ 3-oxidoreductase (r26)
   3-Dehydrosphinganine(C18:1) + NADPH_C21H30N7O17P3 -> NADP(+) + Sphinganine(C18:1)  (cytoplasm)
   Genes: PAS_chr1-4_0149

700. ATP:Sphinganine(C18:1) 1-phosphotransferase (r589)
   ATP_C10H16N5O13P3 + Sphinganine(C18:1) -> Sphinganine(C18:1) 1-phosphate + ADP_C10H15N5O10P2  (cytoplasm)
   Genes: PAS_chr3_0399

701. Sphinganine(C18:1) 1-phosphate palmitaldehyde-lyase (r874)
   Sphinganine(C18:1) 1-phosphate -> Hexadecenal_C16H30O + Ethanolamine phosphate_C2H8NO4P  (cytoplasm)
   Genes: PAS_chr4_0598

702. S-Adenosyl-L-methionine:zymosterol C-methyltransferase (r296)
   Zymosterol_C27H44O + S-Adenosyl-L-methionine_C15H22N6O5S -> Fecosterol_C28H46O + S-Adenosyl-L-homocysteine_C14H20N6O5S  (cytoplasm)
   Genes: PAS_chr3_0371

703. Acyl-CoA:cholesterol O-acyltransferase (r379)
   Fecosterol_C28H46O + 0.167 Palmitoyl-CoA_C37H66N7O17P3S + 0.3415 (9Z)-Octadecenoyl-CoA_C39H68N7O17P3S + 0.293 (9Z,12Z)-Octadecadienoyl-CoA_C39H66N7O17P3S + 0.1265 (9Z,12Z,15Z)-Octadecatrienoyl-CoA_C39H64N7O17P3S + 0.0305 Stearoyl-CoA_C39H70N7O17P3S -> Fecosterol ester + CoA_C21H36N7O16P3S  (cytoplasm)
   Genes: PAS_chr3_0467

704. Isomerases (r1335)
   Fecosterol_C28H46O -> Episterol_C28H46O  (cytoplasm)
   Genes: PAS_chr4_0198

705. Acyl-CoA:cholesterol O-acyltransferase (r378)
   Episterol_C28H46O + 0.167 Palmitoyl-CoA_C37H66N7O17P3S + 0.3415 (9Z)-Octadecenoyl-CoA_C39H68N7O17P3S + 0.293 (9Z,12Z)-Octadecadienoyl-CoA_C39H66N7O17P3S + 0.1265 (9Z,12Z,15Z)-Octadecatrienoyl-CoA_C39H64N7O17P3S + 0.0305 Stearoyl-CoA_C39H70N7O17P3S -> Episterol ester + CoA_C21H36N7O16P3S  (cytoplasm)
   Genes: PAS_chr3_0467

706. Acyl-CoA:cholesterol O-acyltransferase (r376)
   Zymosterol_C27H44O + 0.167 Palmitoyl-CoA_C37H66N7O17P3S + 0.3415 (9Z)-Octadecenoyl-CoA_C39H68N7O17P3S + 0.293 (9Z,12Z)-Octadecadienoyl-CoA_C39H66N7O17P3S + 0.1265 (9Z,12Z,15Z)-Octadecatrienoyl-CoA_C39H64N7O17P3S + 0.0305 Stearoyl-CoA_C39H70N7O17P3S -> Zymosterol ester + CoA_C21H36N7O16P3S  (cytoplasm)
   Genes: PAS_chr3_0467

707. delta8,24-Cholestadien-3beta-ol delta7-delta8-isomerase (r987)
   Zymosterol_C27H44O -> 5alpha-Cholesta-7,24-dien-3beta-ol_C27H44O  (cytoplasm)

708. ATP:Sphinganine(C20:1) 1-phosphotransferase (r590)
   ATP_C10H16N5O13P3 + Sphinganine(C20:1) -> Sphinganine(C20:1) 1-phosphate + ADP_C10H15N5O10P2  (cytoplasm)
   Genes: PAS_chr3_0399

709. Sphinganine(C20:1)-1-phosphate palmitaldehyde-lyase (r875)
   Sphinganine(C20:1) 1-phosphate -> Octadecenal + Ethanolamine phosphate_C2H8NO4P  (cytoplasm)
   Genes: PAS_chr4_0598

710. ATP:D-fructose 6-phosphotransferase (r549)
   ATP_C10H16N5O13P3 + beta-D-Fructose_C6H12O6 -> ADP_C10H15N5O10P2 + beta-D-Fructose 6-phosphate_C6H13O9P  (cytoplasm)
   Genes: PAS_chr3_1192 or PAS_chr4_0624 or PAS_chr1-4_0447 or PAS_chr1-4_0561

711. ATP:D-mannose 6-phosphotransferase (r550)
   ATP_C10H16N5O13P3 + D-Mannose_C6H12O6 -> ADP_C10H15N5O10P2 + D-Mannose 6-phosphate_C6H13O9P  (cytoplasm)
   Genes: PAS_chr3_1192 or PAS_chr4_0624 or PAS_chr1-4_0447 or PAS_chr1-4_0561

712. D-Mannose 6-phosphate 1,6-phosphomutase (r992)
   D-Mannose 6-phosphate_C6H13O9P <-> D-Mannose 1-phosphate_C6H13O9P  (cytoplasm)
   Genes: PAS_chr2-2_0053

713. GTP:alpha-D-mannose-1-phosphate guanylyltransferase (r631)
   GTP_C10H16N5O14P3 + D-Mannose 1-phosphate_C6H13O9P -> Diphosphate_P2H4O7 + GDP-mannose_C16H25N5O16P2  (cytoplasm)
   Genes: PAS_chr2-1_0093 or PAS_chr3_0870

714. D-Glucitol:NAD+ 2-oxidoreductase (r551)
   ATP_C10H16N5O13P3 + D-Sorbitol_C6H14O6 -> ADP_C10H15N5O10P2 + D-Sorbitol 6-phosphate_C6H15O9P  (cytoplasm)
   Genes: PAS_chr3_1192 or PAS_chr4_0624 or PAS_chr1-4_0447 or PAS_chr1-4_0561

715. Phosphatidylinositol glycan (r542)
   (GlcN)1 (Ino(acyl)-P)1 (Man)4 (EtN)2 (P)2 + Phosphatidylethanolamine_C7H12NO8PR2 <-> (GlcN)1 (Ino(acyl)-P)1 (Man)4 (EtN)3 (P)3 + Diacylglycerol_C5H6O5R2  (cytoplasm)
   Genes: PAS_chr2-2_0076

716. Uroporphyrinogen-III carboxy-lyase (r859)
   Uroporphyrinogen III_C40H44N4O16 -> Coproporphyrinogen III_C36H44N4O8 + 4 CO2_CO2  (cytoplasm)
   Genes: PAS_chr3_0954

717. Coproporphyrinogen:oxygen oxidoreductase(decarboxylating) (r213)
   Coproporphyrinogen III_C36H44N4O8 + Oxygen_O2 -> Protoporphyrinogen IX_C34H40N4O4 + 2 H2O_H2O + 2 CO2_CO2  (cytoplasm)
   Genes: PAS_chr3_0943

718. Isopentenyl-diphosphate delta3-delta2-isomerase (r985)
   Isopentenyl diphosphate_C5H12O7P2 -> Dimethylallyl diphosphate_C5H12O7P2  (cytoplasm)
   Genes: PAS_chr1-4_0429

719. delta2-isopentenyl-diphosphate:tRNA isopentenyltransferase (r514)
   Dimethylallyl diphosphate_C5H12O7P2 + tRNA -> Diphosphate_P2H4O7 + tRNA containing 6-isopentenyladenosine  (cytoplasm)
   Genes: PAS_chr1-3_0185

720. unclear reaction (r1331)
   Phenylacetic acid_C8H8O2 -> 4-Hydroxyphenylacetate_C8H8O3  (cytoplasm)

721. L-serine ammonia-lyase (r957)
   L-Serine_C3H7NO3 -> NH3_NH3 + Pyruvate_C3H4O3  (cytoplasm)
   Genes: PAS_chr1-4_0243 or PAS_chr2-2_0408

722. Palmitoyl-CoA:L-serine C-palmitoyltransferase (decarboxylating) (r400)
   L-Serine_C3H7NO3 + Palmitoyl-CoA_C37H66N7O17P3S -> 3-Dehydrosphinganine(C18:1) + CoA_C21H36N7O16P3S + CO2_CO2  (cytoplasm)
   Genes: PAS_chr3_0733 and PAS_FragB_0040

723. Acyl-CoA:1-acyl-sn-glycero-3-phosphocholine O-acyltransferase (r362)
   0.167 Palmitoyl-CoA_C37H66N7O17P3S + 0.3415 (9Z)-Octadecenoyl-CoA_C39H68N7O17P3S + 0.293 (9Z,12Z)-Octadecadienoyl-CoA_C39H66N7O17P3S + 0.1265 (9Z,12Z,15Z)-Octadecatrienoyl-CoA_C39H64N7O17P3S + 0.0305 Stearoyl-CoA_C39H70N7O17P3S + 1-Acyl-sn-glycero-3-phosphocholine_C9H20NO7PR -> CoA_C21H36N7O16P3S + Phosphatidylcholine_C10H18NO8PR2  (cytoplasm)
   Genes: PAS_chr3_0271

724. GTP:cytidine 5'-phosphotransferase (r578)
   GTP_C10H16N5O14P3 + Cytidine_C9H13N3O5 -> GDP_C10H15N5O11P2 + CMP_C9H14N3O8P  (cytoplasm)
   Genes: PAS_chr2-1_0770

725. Acyl-[acyl-carrier-protein]:malonyl-[acyl-carrier-protein] (r391)
   Acetyl-[acyl-carrier protein]_C2H3OSR + Malonyl-[acyl-carrier protein]_C3H3O3SR -> Acyl-carrier protein_HSR + Acetoacetyl-[acp]_C4H5O2SR + CO2_CO2  (cytoplasm)
   Genes: PAS_chr1-4_0295 and PAS_chr1-1_0008

726. dodecanoyl-[acyl-carrier-protein]:malonyl-[acyl-carrier-protein] (r392)
   Malonyl-[acyl-carrier protein]_C3H3O3SR + Dodecanoyl-[acyl-carrier protein]_C12H23OSR -> Acyl-carrier protein_HSR + 3-Oxotetradecanoyl-[acp]_C14H25O2SR + CO2_CO2  (cytoplasm)
   Genes: PAS_chr1-4_0295 and PAS_chr1-1_0008

727. butyryl-[acyl-carrier protein]:malonyl-[acyl-carrier-protein] (r393)
   Malonyl-[acyl-carrier protein]_C3H3O3SR + Butyryl-[acp]_C4H7OSR -> Acyl-carrier protein_HSR + 3-Oxohexanoyl-[acp]_C6H9O2SR + CO2_CO2  (cytoplasm)
   Genes: PAS_chr1-4_0295 and PAS_chr1-1_0008

728. hexanoyl-[acyl-carrier protein]:malonyl-[acyl-carrier-protein] (r394)
   Malonyl-[acyl-carrier protein]_C3H3O3SR + Hexanoyl-[acp]_C6H11OSR -> Acyl-carrier protein_HSR + 3-Oxooctanoyl-[acp]_C8H13O2SR + CO2_CO2  (cytoplasm)
   Genes: PAS_chr1-4_0295 and PAS_chr1-1_0008

729. Octanoyl-[acyl-carrier protein]:malonyl-[acyl-carrier-protein] (r395)
   Malonyl-[acyl-carrier protein]_C3H3O3SR + Octanoyl-[acp]_C8H15OSR -> Acyl-carrier protein_HSR + 3-Oxodecanoyl-[acp]_C10H17O2SR + CO2_CO2  (cytoplasm)
   Genes: PAS_chr1-4_0295 and PAS_chr1-1_0008

730. Decanoyl-[acyl-carrier protein]:malonyl-[acyl-carrier-protein] (r396)
   Malonyl-[acyl-carrier protein]_C3H3O3SR + Decanoyl-[acp]_C10H19OSR -> Acyl-carrier protein_HSR + 3-Oxododecanoyl-[acp]_C12H21O2SR + CO2_CO2  (cytoplasm)
   Genes: PAS_chr1-4_0295 and PAS_chr1-1_0008

731. Tetradecanoyl-[acyl-carrier protein]:malonyl-[acyl-carrier-protein] (r397)
   Malonyl-[acyl-carrier protein]_C3H3O3SR + Tetradecanoyl-[acp]_C14H27OSR -> Acyl-carrier protein_HSR + 3-Oxohexadecanoyl-[acp]_C16H29O2SR + CO2_CO2  (cytoplasm)
   Genes: PAS_chr1-4_0295 and PAS_chr1-1_0008

732. acyl-[acyl-carrier-protein]:malonyl-[acyl-carrier-protein] (r398)
   Malonyl-[acyl-carrier protein]_C3H3O3SR + Hexadecanoyl-[acp]_C16H31OSR -> Acyl-carrier protein_HSR + 3-Oxostearoyl-[acp]_C18H33O2SR + CO2_CO2  (cytoplasm)
   Genes: PAS_chr1-4_0295 and PAS_chr1-1_0008

733. IMP:L-aspartate ligase (GDP-forming) (r1064)
   L-Aspartate_C4H7NO4 + IMP_C10H13N4O8P + GTP_C10H16N5O14P3 -> GDP_C10H15N5O11P2 + N6-(1,2-Dicarboxyethyl)-AMP_C14H18N5O11P + Orthophosphate_H3PO4  (cytoplasm)
   Genes: PAS_chr4_0613

734. carbamoyl-phosphate:L-aspartate carbamoyltransferase (r315)
   L-Aspartate_C4H7NO4 + Carbamoyl phosphate_CH4NO5P -> N-Carbamoyl-L-aspartate_C5H8N2O5 + Orthophosphate_H3PO4  (cytoplasm)
   Genes: PAS_chr2-2_0142

735. L-aspartate 1-carboxy-lyase (beta-alanine-forming) (r850)
   L-Aspartate_C4H7NO4 -> beta-Alanine_C3H7NO2 + CO2_CO2  (cytoplasm)

736. L-aspartate:oxygen oxidoreductase (r238)
   Oxygen_O2 + L-Aspartate_C4H7NO4 -> Iminoaspartate_C4H5NO4 + H2O2_H2O2  (cytoplasm)
   Genes: PAS_chr3_0406

737. ALG3 (r444)
   Dolichyl phosphate D-mannose + (GlcNAc)2(Man)5(PP-Dol)1 -> Dolichyl phosphate + (GlcNAc)2(Man)6(PP-Dol)1  (cytoplasm)
   Genes: PAS_chr4_0712

738. ALG7 (r661)
   UDP-N-acetyl-D-glucosamine_C17H27N3O17P2 + Dolichyl phosphate -> UMP_C9H13N2O9P + N-Acetyl-D-glucosaminyldiphosphodolichol  (cytoplasm)
   Genes: PAS_chr2-1_0727

739. ALG13-ALG14 (r454)
   UDP-N-acetyl-D-glucosamine_C17H27N3O17P2 + N-Acetyl-D-glucosaminyldiphosphodolichol -> UDP_C9H14N2O12P2 + N,N'-Chitobiosyldiphosphodolichol  (cytoplasm)
   Genes: PAS_chr3_0944 or PAS_chr1-4_0448

740. ALG1 (r455)
   N,N'-Chitobiosyldiphosphodolichol + GDP-D-mannose_C16H25N5O16P2 -> GDP_C10H15N5O11P2 + (GlcNAc)2(Man)1(PP-Dol)1  (cytoplasm)
   Genes: PAS_chr2-1_0759

741. ALG2 (r452)
   GDP-D-mannose_C16H25N5O16P2 + (GlcNAc)2(Man)1(PP-Dol)1 -> GDP_C10H15N5O11P2 + (GlcNAc)2(Man)2(PP-Dol)1  (cytoplasm)
   Genes: PAS_c121_0002

742. ALG2 (r453)
   GDP-D-mannose_C16H25N5O16P2 + (GlcNAc)2(Man)2(PP-Dol)1 -> GDP_C10H15N5O11P2 + (GlcNAc)2(Man)3(PP-Dol)1  (cytoplasm)
   Genes: PAS_c121_0002

743. ALG11 (r448)
   GDP-D-mannose_C16H25N5O16P2 + (GlcNAc)2(Man)3(PP-Dol)1 -> GDP_C10H15N5O11P2 + (GlcNAc)2(Man)4(PP-Dol)1  (cytoplasm)
   Genes: PAS_chr1-4_0417

744. ALG11 (r450)
   GDP-D-mannose_C16H25N5O16P2 + (GlcNAc)2(Man)4(PP-Dol)1 -> GDP_C10H15N5O11P2 + (GlcNAc)2(Man)5(PP-Dol)1  (cytoplasm)
   Genes: PAS_chr1-4_0417

745. ALG9 (r445)
   Dolichyl phosphate D-mannose + (GlcNAc)2(Man)6(PP-Dol)1 -> Dolichyl phosphate + (GlcNAc)2(Man)7(PP-Dol)1  (cytoplasm)
   Genes: PAS_chr2-2_0036

746. ALG12 (r446)
   Dolichyl phosphate D-mannose + (GlcNAc)2(Man)7(PP-Dol)1 -> (GlcNAc)2(Man)8(PP-Dol)1 + Dolichyl phosphate  (cytoplasm)
   Genes: PAS_chr4_0544

747. ALG9 (r447)
   (GlcNAc)2(Man)8(PP-Dol)1 + Dolichyl phosphate D-mannose -> (GlcNAc)2(Man)9(PP-Dol)1 + Dolichyl phosphate  (cytoplasm)
   Genes: PAS_chr2-2_0036

748. ALG6 (r434)
   (GlcNAc)2(Man)9(PP-Dol)1 + Dolichyl beta-D-glucosyl phosphate -> (Glc)1(GlcNAc)2(Man)9(PP-Dol)1 + Dolichyl phosphate  (cytoplasm)
   Genes: PAS_chr2-1_0549

749. ALG8 (r435)
   Dolichyl beta-D-glucosyl phosphate + (Glc)1(GlcNAc)2(Man)9(PP-Dol)1 -> (Glc)2(GlcNAc)2(Man)9(PP-Dol)1 + Dolichyl phosphate  (cytoplasm)
   Genes: PAS_chr3_0999

750. ALG10 (r436)
   Dolichyl beta-D-glucosyl phosphate + (Glc)2(GlcNAc)2(Man)9(PP-Dol)1 -> (Glc)3(GlcNAc)2(Man)9(PP-Dol)1 + Dolichyl phosphate  (cytoplasm)
   Genes: PAS_chr1-4_0475

751. IMP:diphosphate phospho-D-ribosyltransferase (r484)
   5-Phospho-alpha-D-ribose 1-diphosphate_C5H13O14P3 + Hypoxanthine_C5H4N4O -> Diphosphate_P2H4O7 + IMP_C10H13N4O8P  (cytoplasm)
   Genes: PAS_chr2-1_0681 or PAS_chr3_0887

752. S-Adenosyl-L-methionine:[myelin-basic-protein]-arginine Nw-methyltransferase (r285)
   S-Adenosyl-L-methionine_C15H22N6O5S + [Myeline basic protein] L-arginine_C7H13N5O2R2 -> S-Adenosyl-L-homocysteine_C14H20N6O5S + [Myeline basic protein] N(omega)-methyl-L-arginine_C8H15N5O2R2  (cytoplasm)
   Genes: PAS_chr1-3_0033

753. S-Adenosyl-L-methionine:cytochrome-c-L-lysine N6-methyltransferase (r297)
   S-Adenosyl-L-methionine_C15H22N6O5S + Protein N6-methyl-L-lysine_C8H15N3O2R2 -> S-Adenosyl-L-homocysteine_C14H20N6O5S + Protein N6,N6-dimethyl-L-lysine_C9H17N3O2R2  (cytoplasm)
   Genes: PAS_chr2-2_0494 or PAS_chr3_1133

754. S-Adenosyl-L-methionine:cytochrome-c-L-lysine N6-methyltransferase (r298)
   S-Adenosyl-L-methionine_C15H22N6O5S + Protein N6,N6-dimethyl-L-lysine_C9H17N3O2R2 -> S-Adenosyl-L-homocysteine_C14H20N6O5S + Protein N6,N6,N6-trimethyl-L-lysine_C10H20N3O2R2  (cytoplasm)
   Genes: PAS_chr2-2_0494 or PAS_chr3_1133

755. histone-lysine N-methyltransferase (r299)
   Protein lysine_C7H13N3O2R2 + S-Adenosyl-L-methionine_C15H22N6O5S -> Protein N6-methyl-L-lysine_C8H15N3O2R2 + S-Adenosyl-L-homocysteine_C14H20N6O5S  (cytoplasm)
   Genes: PAS_chr1-4_0287 or PAS_chr2-2_0494 or PAS_chr3_1133

756. UDP-glucose:glycogen (r440)
   UDP-glucose_C15H24N2O17P2 -> H+_H + UDP_C9H14N2O12P2 + Glycogen_C24H42O21  (cytoplasm)
   Genes: PAS_chr4_0847 or PAS_chr3_0781

757. UDPglucose:D-glucose-6-phosphate 1-alpha-D-glucosyltransferase (r456)
   UDP-glucose_C15H24N2O17P2 + alpha-D-Glucose 6-phosphate_C6H13O9P -> UDP_C9H14N2O12P2 + alpha,alpha'-Trehalose 6-phosphate_C12H23O14P  (cytoplasm)
   Genes: PAS_c131_0017 and PAS_chr2-1_0739 and PAS_chr1-3_0054

758. UDPglucose:1,3-beta-D-glucan 3-beta-D-glucosyltransferase (r463)
   UDP-glucose_C15H24N2O17P2 -> UDP_C9H14N2O12P2 + 1,3-beta-D-Glucan  (cytoplasm)
   Genes: PAS_chr2-1_0661 or PAS_chr1-3_0225 or PAS_chr2-1_0263

759. 3-Hydroxyanthranilate:oxygen 3,4-oxidoreductase (decyclizing) (r105)
   Oxygen_O2 + 3-Hydroxyanthranilate_C7H7NO3 -> 2-Amino-3-carboxymuconate semialdehyde_C7H7NO5  (cytoplasm)
   Genes: PAS_chr2-2_0311

760. 2-Amino-3-carboxymuconate semialdehyde carboxy-lyase (r862)
   2-Amino-3-carboxymuconate semialdehyde_C7H7NO5 -> 2-Aminomuconate semialdehyde_C6H7NO3 + CO2_CO2  (cytoplasm)

761. 4-Hydroxyphenylpyruvate:oxygen oxidoreductase (r102)
   Oxygen_O2 + 3-(4-Hydroxyphenyl)pyruvate_C9H8O4 -> Homogentisate_C8H8O4 + CO2_CO2  (cytoplasm)
   Genes: PAS_chr4_0335

762. Homogentisate:oxygen 1,2-oxidoreductase (decyclizing) (r103)
   Oxygen_O2 + Homogentisate_C8H8O4 <-> 4-Maleylacetoacetate_C8H8O6  (cytoplasm)

763. 4-Maleylacetoacetate cis-trans-isomerase (r977)
   4-Maleylacetoacetate_C8H8O6 <-> 4-Fumarylacetoacetate_C8H8O6  (cytoplasm)

764. Chorismate pyruvatemutase (r996)
   Chorismate_C10H10O6 -> Prephenate_C10H10O6  (cytoplasm)
   Genes: PAS_chr4_0437 or PAS_chr4_0050

765. prephenate hydro-lyase (decarboxylating; phenylpyruvate-forming) (r928)
   Prephenate_C10H10O6 -> Phenylpyruvate_C9H8O3 + H2O_H2O + CO2_CO2  (cytoplasm)
   Genes: PAS_chr4_0437

766. 3-(indol-3-yl)pyruvate carboxy-lyase (r861)
   Phenylpyruvate_C9H8O3 -> Phenylacetaldehyde_C8H8O + CO2_CO2  (cytoplasm)
   Genes: PAS_chr3_0095 or PAS_chr4_0314

767. chorismate:L-glutamine aminotransferase (r539)
   L-Glutamine_C5H10N2O3 + Chorismate_C10H10O6 -> L-Glutamate_C5H9NO4 + 4-Amino-4-deoxychorismate_C10H11NO5  (cytoplasm)
   Genes: PAS_chr2-2_0075

768. 4-amino-4-deoxychorismate pyruvate-lyase (r881)
   4-Amino-4-deoxychorismate_C10H11NO5 -> Pyruvate_C3H4O3 + 4-Aminobenzoate_C7H7NO2  (cytoplasm)

769. chorismate pyruvate-lyase (4-hydroxybenzoate-forming) (r883)
   Chorismate_C10H10O6 -> 4-Hydroxybenzoate_C7H6O3 + Pyruvate_C3H4O3  (cytoplasm)
   Genes: PAS_chr2-2_0075 or PAS_chr3_0962

770. D-4-Hydroxy-2-oxoglutarate glyoxylate-lyase (r856)
   D-4-Hydroxy-2-oxoglutarate_C5H6O6 -> Pyruvate_C3H4O3 + Glyoxylate_C2H2O3  (cytoplasm)

771. S-adenosylmethioninamine:cadaverine 3-aminopropyltransferase (r497)
   S-Adenosylmethioninamine_C14H23N6O3S + Cadaverine_C5H14N2 -> 5'-Methylthioadenosine_C11H15N5O3S + Aminopropylcadaverine_C8H21N3  (cytoplasm)
   Genes: PAS_chr2-1_0885

772. 2'-Deoxycytidine diphosphate:oxidized-thioredoxin 2'-oxidoreductase (r143)
   Thioredoxin_C10H14N4O4S2R4 + CDP_C9H15N3O11P2 -> Thioredoxin disulfide_C10H12N4O4S2R4 + dCDP_C9H15N3O10P2 + H2O_H2O  (cytoplasm)
   Genes: PAS_chr1-1_0282 and PAS_chr4_0197

773. GTP diphosphate-lyase (cyclizing; 3',5'-cyclic-GMP-forming) (r970)
   GTP_C10H16N5O14P3 -> Diphosphate_P2H4O7 + 3',5'-Cyclic GMP_C10H12N5O7P  (cytoplasm)
   Genes: PAS_chr4_0356

774. 5-Methylthio-5-deoxy-D-ribose-1-phosphate ketol-isomerase (r980)
   S-Methyl-5-thio-D-ribose 1-phosphate_C6H13O7PS -> S-Methyl-5-thio-D-ribulose 1-phosphate_C6H13O7PS  (cytoplasm)
   Genes: PAS_chr1-4_0545

775. S-Methyl-5-thio-D-ribulose-1-phosphate hydro-lyase (r890)
   S-Methyl-5-thio-D-ribulose 1-phosphate_C6H13O7PS -> 2,3-Diketo-5-methylthiopentyl-1-phosphate_C6H11O6PS + H2O_H2O  (cytoplasm)
   Genes: PAS_chr4_0280

776. 2-Phospho-D-glycerate 2,3-phosphomutase (r988)
   2-Phospho-D-glycerate_C3H7O7P <-> 3-Phospho-D-glycerate_C3H7O7P  (cytoplasm)
   Genes: PAS_chr3_0826 or PAS_chr1-1_0427 or PAS_chr2-2_0177 or PAS_chr3_0693

777. (S)-malate hydro-lyase (fumarate-forming) (r909)
   (S)-Malate_C4H6O5 <-> Fumarate_C4H4O4 + H2O_H2O  (mitochondria)
   Genes: PAS_chr3_0647

778. Succinate reductase (r228)
   Succinate_C4H6O4 + FAD_C27H33N9O15P2 <-> Fumarate_C4H4O4 + FADH2_C27H35N9O15P2  (mitochondria)
   Genes: PAS_chr3_0225

779. Succinate reductase (r227)
   FADH2_C27H35N9O15P2 + Ubiquinone -> FAD_C27H33N9O15P2 + Ubiquinol  (mitochondria)
   Genes: PAS_chr3_1111 and PAS_chr2-2_0283 and PAS_chr4_0733 and PAS_chr1-4_0487 and PAS_chr3_0424

780. sn-Glycerol-3-phosphate:(acceptor) 2-oxidoreductase (r93)
   FAD_C27H33N9O15P2 + sn-Glycerol 3-phosphate_C3H9O6P -> FADH2_C27H35N9O15P2 + Glycerone phosphate_C3H7O6P  (mitochondria)
   Genes: PAS_chr3_0579

781. sn-Glycerol-3-phosphate:NAD+ 2-oxidoreductase (r76)
   H+_H + NADH_C21H29N7O14P2 + Glycerone phosphate_C3H7O6P -> NAD+_C21H28N7O14P2 + sn-Glycerol 3-phosphate_C3H9O6P  (mitochondria)
   Genes: PAS_chr2-2_0111

782. (S)-malate:NAD+ oxidoreductase (r63)
   NAD+_C21H28N7O14P2 + (S)-Malate_C4H6O5 <-> H+_H + NADH_C21H29N7O14P2 + Oxaloacetate_C4H4O5  (mitochondria)
   Genes: PAS_chr2-1_0238

783. Ethanol:NAD+ oxidoreductase (r6)
   NAD+_C21H28N7O14P2 + Ethanol_C2H6O <-> H+_H + NADH_C21H29N7O14P2 + Acetaldehyde_C2H4O  (mitochondria)
   Genes: PAS_chr2-1_0472

784. NADH:ubiquinone oxidoreductase (r270)
   Ubiquinone + H+_H + NADH_C21H29N7O14P2 -> Ubiquinol + NAD+_C21H28N7O14P2  (mitochondria)
   Genes: PAS_chr2-1_0456 and PAS_chr3_0808 and PAS_chr4_0120 and PAS_chr2-2_0366 and PAS_chr2-2_0235 and PAS_chr3_0585 and PAS_chr3_0619 and PAS_chr2-2_0462 and PAS_chr2-1_0359 and PAS_chr1-4_0575 and PAS_chr1-4_0371 and PAS_chr4_0535 and PAS_chr4_0355 and PAS_chr3_1188 and PAS_chr4_0142 and PAS_chr1-4_0039

785. Isocitrate:NADP+ oxidoreductase (r70)
   NAD+_C21H28N7O14P2 + Isocitrate_C6H8O7 -> Oxalosuccinate_C6H6O7 + H+_H + NADH_C21H29N7O14P2  (mitochondria)
   Genes: PAS_chr2-1_0120 and PAS_chr4_0580

786. oxalosuccinate carboxy-lyase (2-oxoglutarate-forming) (r68)
   Oxalosuccinate_C6H6O7 -> CO2_CO2 + 2-Oxoglutarate_C5H6O5  (mitochondria)
   Genes: PAS_chr2-1_0120 and PAS_chr4_0580

787. Acetyl-CoA:carbon-dioxide ligase (ADP-forming) (r1080)
   CO2_CO2 + Acetyl-CoA_C23H38N7O17P3S + ATP_C10H16N5O13P3 -> ADP_C10H15N5O10P2 + Orthophosphate_H3PO4 + Malonyl-CoA_C24H38N7O19P3S  (mitochondria)